One subsystem of draftMeliloti (diCenzo-GC/Tn-Core), a genome-scale metabolic model of an organism or community that the file does not name: 4 reactions and 3 genes.
The model file names no subsystems; reactions are grouped by the subsystem or pathway that their identifiers have in BiGG, VMH, KEGG or MetaCyc, so a group may be only a fragment of its pathway.

1. rxn03734, EC 1.14.12.-
   H+ + NADH + O2 + Dibenzofuran <-> NAD + 2,2',3-Trihydroxybiphenyl  (cytosol)
   Genes: sma5036 or sma0751
   Note: PROTEIN_ASSOCIATION:(sma5036 or sma0751)

2. salicylate NADH oxygen oxidoreductase 1 hydroxylating decarboxylating, EC 1.14.13.1
   2 H+ + NADH + O2 + SALC -> H2O + CO2 + NAD + Catechol  (cytosol)
   Genes: smc02116
   Note: PROTEIN_ASSOCIATION:smc02116

3. 9H carbazole NADH oxygen oxidoreductase 2 3 hydroxylating, EC 1.14.12.22
   H+ + NADH + O2 + Carbazole <-> NAD + 2'-Aminobiphenyl-2,3-diol  (cytosol)
   Genes: sma5036 or sma0751
   Note: PROTEIN_ASSOCIATION:(sma5036 or sma0751)

4. rxn03739, EC 1.14.12.-
   NADH + O2 + Dibenzo-p-dioxin <-> NAD + 2,2',3-Trihydroxydiphenylether  (cytosol)
   Genes: sma0751 or sma5036
   Note: PROTEIN_ASSOCIATION:(sma0751 or sma5036)

Subsystem: Dioxin degradation